Generated by homology with MetaCyc database (JunGeng/Microbiota-D3): pyrimidine deoxyribonucleotides de novo biosynthesis III
Organism: Roseburia inulinivorans DSM 16841
3 reactions and 2 genes.

1. dUTP diphosphatase;dUTP pyrophosphohydrolase;deoxyuridine 5'-triphosphate nucleotidohydrolase;deoxyuridine triphosphatase (DUTP-PYROP-RXN), EC 3.6.1.23, 3.6.1.9
   dUTP + H2O → dUMP + diphosphate + H+  (system)
   Genes: dut
   Rhea 10249; KEGG R02100

2. dTDP kinase (DTDPKIN-RXN), EC 2.7.4.6
   ATP + dTDP → ADP + dTTP  (system)
   Genes: LK408_RS09425
   Rhea 27683; KEGG R02093

3. dCDP kinase (DCDPKIN-RXN), EC 2.7.4.6
   ATP + dCDP → ADP + dCTP  (system)
   Genes: LK408_RS09425
   Rhea 27679; KEGG R02326